PlantCoreMetabolism v1.3.0 (cropsinsilico/ODE_FBA_Photosynthesis2021): Phosphatidylglycerolbiosynthesis
Organism: an organism or community that the file does not name
6 reactions and 10 genes.

1. CDPDIGLYSYN-RXN:phosphatidate cytidylyltransferase, EC 2.7.7.41
   0.34 H+ + L-PHOSPHATIDATE + 0.79 CTP + 0.21 CTP → 0.55 PPi + 0.45 bPPI + CDPDIACYLGLYCEROL  (plastid)
   Genes: Glyma.02G295000 or Glyma.05G134300 or Glyma.10G183200 or Glyma.14G018600 or Glyma.08G089000 or Glyma.11G161400 or Glyma.18G055100

2. PHOSPHAGLYPSYN-RXN:Phosphatidylglycerol phosphate synthase, EC 2.7.8.5
   GLYCEROL-3P + CDPDIACYLGLYCEROL → 0.97 H+ + CMP + 0.97 L-1-PHOSPHATIDYL-GLYCEROL-P + 0.03 L-1-PHOSPHATIDYL-GLYCEROL-P  (plastid)
   Genes: Glyma.10G294500

3. PGPPHOSPHA-RXN:Phosphatidylglycerophosphate phosphatase, EC 3.1.3.27
   0.97 L-1-PHOSPHATIDYL-GLYCEROL-P + 0.03 L-1-PHOSPHATIDYL-GLYCEROL-P + H2O → 0.03 H+ + L-1-PHOSPHATIDYL-GLYCEROL + Pi  (plastid)
   Genes: Glyma.20G056400

4. CDPDIGLYSYN-RXN:phosphatidate cytidylyltransferase, EC 2.7.7.41
   0.79 CTP + L-PHOSPHATIDATE + 0.21 CTP + 0.34 H+ → CDPDIACYLGLYCEROL + 0.45 PPI + 0.55 PPi  (mitochondrion)
   Genes: Glyma.05G134300

5. PHOSPHAGLYPSYN-RXN:Phosphatidylglycerol phosphate synthase, EC 2.7.8.5
   CDPDIACYLGLYCEROL + GLYCEROL-3P → 0.03 L-1-PHOSPHATIDYL-GLYCEROL-P + 0.97 H+ + 0.97 L-1-PHOSPHATIDYL-GLYCEROL-P + CMP  (mitochondrion)
   Genes: Glyma.10G294500 or Glyma.18G302100

6. PGPPHOSPHA-RXN:Phosphatidylglycerophosphate phosphatase, EC 3.1.3.27
   0.03 L-1-PHOSPHATIDYL-GLYCEROL-P + 0.97 L-1-PHOSPHATIDYL-GLYCEROL-P + H2O → L-1-PHOSPHATIDYL-GLYCEROL + 0.03 H+ + Pi  (mitochondrion)

Genes: Glyma.02G295000, Glyma.05G134300, Glyma.10G183200, Glyma.14G018600, Glyma.08G089000, Glyma.11G161400, Glyma.18G055100, Glyma.10G294500, Glyma.18G302100, Glyma.20G056400